IAI1 (AuReMe/MeneVal): indole-3-acetate biosynthesis II
Organism: an organism or community that the file does not name
3 reactions and 12 genes.

- (indol-3-yl)acetonitrile + 2 H2O -> (indol-3-yl)acetate + ammonium in the cytosol. 3-Indoleacetonitrile aminohydrolase, encoded by ECIAI1_0609.
- (indol-3-yl)acetamide + H2O -> (indol-3-yl)acetate + ammonium in the cytosol. putative synthetase/amidase, encoded by (ECIAI1_4419) or (ECIAI1_0259) or (ECIAI1_3185) or (ECIAI1_2925) or (ECIAI1_0609) or (ECIAI1_3137) or (ECIAI1_0966).
- L-tryptophan + 2-oxoglutarate <-> (indol-3-yl)pyruvate + L-glutamate in the cytosol. aspartate aminotransferase, PLP-dependent, encoded by (ECIAI1_4285) or (ECIAI1_2364) or (ECIAI1_2445) or (ECIAI1_1435) or (ECIAI1_0969).

Genes: ECIAI1_0609, ECIAI1_4419, ECIAI1_0259, ECIAI1_3185, ECIAI1_2925, ECIAI1_3137, ECIAI1_0966, ECIAI1_4285, ECIAI1_2364, ECIAI1_2445, ECIAI1_1435, ECIAI1_0969